Citric Acid Cycle in Lactiplantibacillus plantarum WCFS1
Subsystem of CA1 (SystemsBioinformatics/pub-data), a genome-scale metabolic model of Lactiplantibacillus plantarum WCFS1. It holds 5 reactions and 8 genes.
The model file names no subsystems; reactions are grouped by the subsystem or pathway that their identifiers have in BiGG, VMH, KEGG or MetaCyc, so a group may be only a fragment of its pathway.

reaction | equation | compartment | EC | gene rule | PMID
Oxoglutarate dehydrogenase (dihydrolipoamide S-succinyltransferase) | CoA + S Succinyldihydrolipoamide => Succinyl-CoA + Dihydrolipoamide | cytosol | 2.3.1.61 | - | -
2-Oxogluterate dehydrogenase | NAD+ + CoA + 2-Oxoglutarate => NADH + CO2 + Succinyl-CoA | cytosol | 2.3.1.61 | lp_2151 | -
Citrate lyase | Citrate => Acetate + Oxaloacetate | cytosol | 4.1.3.6 | lp_1109 or (lp_1107 and lp_1109) or (lp_1109 and lp_1114) or (lp_1107 and lp_1108 and lp_1109) | -
Malate dehydrogenase | NAD+ + L-Malate <=> H+ + NADH + Oxaloacetate | cytosol | 1.1.1.37 | lp_2349 or lp_3150 | -
Fumarase | H2O + Fumarate <=> L-Malate | cytosol | 4.2.1.2 | lp_1112 | -